One subsystem of 1898206.0 (lanl/friendlyNets), a genome-scale metabolic model of Spirochaetaceae bacterium: 22 reactions and 54 genes.
The model file names no subsystems; reactions are grouped by the subsystem or pathway that their identifiers have in BiGG, VMH, KEGG or MetaCyc, so a group may be only a fragment of its pathway.

1. L-serine ammonia-lyase, EC 4.2.1.13, 4.3.1.17, 4.3.1.19
   L-Serine => NH3 + Pyruvate  (cytosol)
   Genes: UCF98885.1

2. L-Serine:pyruvate aminotransferase, EC 2.6.1.51
   Pyruvate + L-Serine <=> Hydroxypyruvate + L-Alanine  (cytosol)
   Genes: UCF96100.1 or UCF96913.1

3. ATP:L-aspartate 4-phosphotransferase, EC 2.7.2.4
   ATP + L-Aspartate <=> 4-Phospho-L-aspartate + ADP  (cytosol)
   Genes: UCF97834.1 or UCF96883.1 or UCF98030.1

4. L-Aspartate-4-semialdehyde:NADP+ oxidoreductase (phosphorylating), EC 1.2.1.11
   NADPH + H+ + 4-Phospho-L-aspartate => NADP + Phosphate + L-Aspartate4-semialdehyde  (cytosol)
   Genes: UCF96885.1 or UCF97155.1

5. L-Homoserine:NAD+ oxidoreductase, EC 1.1.1.3
   L-Homoserine + NAD <=> NADH + H+ + L-Aspartate4-semialdehyde  (cytosol)
   Genes: UCF96018.1 or UCF97834.1

6. L-Homoserine:NADP+ oxidoreductase, EC 1.1.1.3
   NADP + L-Homoserine <=> NADPH + H+ + L-Aspartate4-semialdehyde  (cytosol)
   Genes: UCF96018.1 or UCF97834.1

7. Sarcosine:oxygen oxidoreductase (demethylating), EC 1.5.3.1
   Sarcosine + H2O + O2 => Formaldehyde + H2O2 + Glycine  (cytosol)
   Genes: UCF98656.1 or UCF97510.1

8. glycine:lipoylprotein oxidoreductase (decarboxylating and acceptor-aminomethylating), EC 1.4.4.2
   Glycine + H+ + Lipoylprotein => S-Aminomethyldihydrolipoylprotein + CO2  (cytosol)
   Genes: UCF97906.1 or UCF98421.1 or UCF98387.1 or UCF97905.1

9. S-aminomethyldihydrolipoylprotein:(6S)-tetrahydrofolate aminomethyltransferase (ammonia-forming), EC 2.1.2.10
   Tetrahydrofolate + S-Aminomethyldihydrolipoylprotein => NH3 + 5-10-Methylenetetrahydrofolate + Dihydrolipolprotein  (cytosol)
   Genes: (UCF99502.1 or UCF97233.1 or UCF97907.1) and UCF97904.1

10. dihydrolipoylprotein:NAD+ oxidoreductase, EC 1.8.1.4
   Dihydrolipolprotein + NAD <=> Lipoylprotein + NADH + H+  (cytosol)
   Genes: UCF99507.1

11. L-threonine acetaldehyde-lyase (glycine-forming), EC 4.1.2.5
   L-Threonine <=> Glycine + Acetaldehyde  (cytosol)
   Genes: UCF99785.1

12. L-Allothreonine acetaldehyde-lyase, EC 4.1.2.48, 4.1.2.49, 4.1.2.5
   L-Allothreonine <=> Glycine + Acetaldehyde  (cytosol)
   Genes: UCF99785.1

13. Acetyl-CoA:glycine C-acetyltransferase, EC 2.3.1.29
   Acetyl-CoA + Glycine => CoA + L-2-Amino-acetoacetate  (cytosol)
   Genes: UCF97469.1 or UCF97473.1

14. L-Threonine:NAD+ oxidoreductase, EC 1.1.1.103
   NAD + L-Threonine <=> L-2-Amino-acetoacetate + NADH + H+  (cytosol)
   Genes: UCF96327.1 or UCF95846.1 or UCF99622.1

15. Succinyl-CoA:glycine C-succinyl-transferase(decarboxylating), EC 2.3.1.37
   Glycine + H+ + Succinyl-CoA => CoA + CO2 + 5-Aminolevulinate  (cytosol)

16. ATP:L-homoserine O-phosphotransferase, EC 2.7.1.39
   ATP + L-Homoserine => O-Phospho-L-homoserine + ADP + H+  (cytosol)
   Genes: UCF97833.1

17. O-phospho-L-homoserine phosphate-lyase (adding water;L-threonine-forming), EC 4.2.3.1, 4.2.99.2
   H2O + O-Phospho-L-homoserine => Phosphate + L-Threonine  (cytosol)
   Genes: UCF97832.1

18. L-threonine ammonia-lyase (2-oxobutanoate-forming), EC 4.3.1.19
   L-Threonine => 2-Oxobutyrate + NH3  (cytosol)
   Genes: UCF98885.1

19. 3-Phospho-D-glycerate:NAD+ 2-oxidoreductase, EC 1.1.1.95
   NAD + 3-Phosphoglycerate <=> 3-Phosphonooxypyruvate + NADH + H+  (cytosol)
   Genes: UCF98106.1 or UCF98092.1 or UCF99002.1 or UCF96904.1 or UCF99319.1 or UCF96572.1 or UCF99128.1 or UCF96177.1 or UCF95973.1

20. D-serine ammonia-lyase, EC 4.3.1.18
   D-Serine => NH3 + Pyruvate  (cytosol)
   Genes: UCF96988.1

21. choline dehydrogenase, EC 1.1.1.1
   NAD + Choline <=> Betaine aldehyde + NADH + H+  (cytosol)
   Genes: UCF97761.1 or UCF97039.1 or UCF96398.1 or UCF98296.1 or UCF99608.1 or UCF95785.1 or UCF99552.1 or UCF99321.1 or UCF97544.1 or UCF97205.1 or UCF96798.1 or UCF98478.1 or UCF97804.1 or UCF98947.1

22. L-serine hydro-lyase [adding 1-C-(indol-3-yl)glycerol 3-phosphate; L-tryptophan and glyceraldehyde-3-phosphate-forming], EC 4.2.1.20
   L-Serine + Indoleglycerol phosphate => H2O + L-Tryptophan + Glyceraldehyde3-phosphate  (cytosol)
   Genes: UCF97478.1 and UCF97479.1

Genes: UCF98885.1, UCF99507.1, UCF97834.1, UCF96883.1, UCF98030.1, UCF98656.1, UCF97510.1, UCF96018.1, UCF96885.1, UCF97155.1, UCF96100.1, UCF96913.1, UCF97833.1, UCF97832.1, UCF97906.1, UCF98421.1, UCF98387.1, UCF97905.1, UCF98106.1, UCF98092.1, UCF99002.1, UCF96904.1, UCF99319.1, UCF96572.1, UCF99128.1, UCF96177.1, UCF95973.1, UCF99502.1, UCF97233.1, UCF97907.1, UCF97904.1, UCF96327.1, UCF95846.1, UCF99622.1, UCF96988.1, UCF99785.1, UCF97761.1, UCF97039.1, UCF96398.1, UCF98296.1, UCF99608.1, UCF95785.1, UCF99552.1, UCF99321.1, UCF97544.1, UCF97205.1, UCF96798.1, UCF98478.1, UCF97804.1, UCF98947.1, UCF97478.1, UCF97479.1, UCF97469.1, UCF97473.1

Subsystem: Glycine, serine and threonine metabolism